One subsystem of AGORA2 Ruminococcaceae nov ERR1022409, a genome-scale metabolic model of Ruminococcaceae nov ERR1022409, version 2.01: 7 reactions and 8 genes.

1. thiazole phosphate synthesis
   ATP + L-cysteine + 1-deoxy-D-xylulose 5-phosphate + L-tyrosine → 4-Hydroxy-benzyl alcohol + 4-Methyl-5-(2-phosphoethyl)-thiazole + L-alanine + AMP + CO2 + H2O + H+ + Diphosphate  (cytosol)
   Genes: unknown genes and (ERR1022409.contigs.RAST.CDS.2890 or ERR1022409.contigs.RAST.CDS.218 or ERR1022409.contigs.RAST.CDS.2558)
   MetaNetX MNXR69971

2. thiamine-phosphate diphosphorylase, EC 2.5.1.3
   2-Methyl-4-amino-5-hydroxymethylpyrimidine diphosphate + 4-Methyl-5-(2-phosphoethyl)-thiazole + H+ → Diphosphate + Thiamin monophosphate  (cytosol)
   Genes: ERR1022409.contigs.RAST.CDS.572
   MetaNetX MNXR55960

3. Thiamin Pyrophosphokinase (Ec 2.7.6.2)
   ATP + Thiamin → AMP + H+ + Thiamine diphosphate  (cytosol)
   Genes: ERR1022409.contigs.RAST.CDS.219
   KEGG R00619; MetaNetX MNXR104886

4. thiaminase, EC 3.5.99.2
   H2O + Thiamin → 4-Amino-5-hydroxymethyl-2-methylpyrimidine + 4-Methyl-5-(2-hydroxyethyl)-thiazole + H+  (cytosol)
   Genes: ERR1022409.contigs.RAST.CDS.567
   MetaNetX MNXR5106

5. hydroxymethylpyrimidine kinase (ATP), EC 2.7.1.49
   4-Amino-5-hydroxymethyl-2-methylpyrimidine + ATP → 4-Amino-2-methyl-5-phosphomethylpyrimidine + ADP + H+  (cytosol)
   Genes: ERR1022409.contigs.RAST.CDS.569
   MetaNetX MNXR2985

6. phosphomethylpyrimidine kinase, EC 2.7.4.7
   4-Amino-2-methyl-5-phosphomethylpyrimidine + ATP → 2-Methyl-4-amino-5-hydroxymethylpyrimidine diphosphate + ADP  (cytosol)
   Genes: ERR1022409.contigs.RAST.CDS.569
   MetaNetX MNXR69768

7. hydroxyethylthiazole kinase, EC 2.7.1.50
   4-Methyl-5-(2-hydroxyethyl)-thiazole + ATP → 4-Methyl-5-(2-phosphoethyl)-thiazole + ADP + H+  (cytosol)
   Genes: ERR1022409.contigs.RAST.CDS.573
   MetaNetX MNXR2946

Genes: ERR1022409.contigs.RAST.CDS.573, ERR1022409.contigs.RAST.CDS.569, ERR1022409.contigs.RAST.CDS.2890, ERR1022409.contigs.RAST.CDS.218, ERR1022409.contigs.RAST.CDS.2558, ERR1022409.contigs.RAST.CDS.219, ERR1022409.contigs.RAST.CDS.567, ERR1022409.contigs.RAST.CDS.572

Subsystem: Thiamine metabolism